Sulfur cycle - Pyruvatibacter mobilis
KEGG pathway pmob01320
Organism: Pyruvatibacter mobilis (Prokaryotes > Bacteria > Alphaproteobacteria > Pyruvatibacter)
Derived from the reference map by orthology, which does not show that the pathway is active here.
Class: Pathway map

Assimilatory sulfate reduction, sulfate => H2S (module M00176, partly present):
Step 1: Sulfate => Adenylyl sulfate. ATP + Sulfate <=> Diphosphate + Adenylyl sulfate (R00529, EC 2.7.7.4). Catalysed by bifunctional enzyme CysN/CysC: cysC (HG718_01310); sulfate adenylyltransferase subunit 2: HG718_01305.
Step 2: Adenylyl sulfate => 3'-Phosphoadenylyl sulfate. ATP + Adenylyl sulfate <=> ADP + 3'-Phosphoadenylyl sulfate (R00509, EC 2.7.1.25). Catalysed by bifunctional enzyme CysN/CysC: cysC.
Step 3: 3'-Phosphoadenylyl sulfate => Sulfite. Thioredoxin + 3'-Phosphoadenylyl sulfate <=> Thioredoxin disulfide + Sulfite + Adenosine 3',5'-bisphosphate (R02021, EC 1.8.4.8). Catalysed by phosphoadenosine phosphosulfate reductase: HG718_05245.
Step 4: Sulfite => Hydrogen sulfide. Hydrogen sulfide + 3 NADP+ + 3 H2O <=> Sulfite + 3 NADPH + 3 H+ (R00858, EC 1.8.1.2). Catalysed by sulfite reductase (NADPH) hemoprotein beta-component: HG718_09085.

Further reactions:
  Hydrogen sulfide => L-Cysteine. O-Acetyl-L-serine + Hydrogen sulfide <=> L-Cysteine + Acetate (R00897, EC 2.5.1.47). Catalysed by cysteine synthase: HG718_06310, cysK (HG718_13010).

Modules complete in this genome:
  Cysteine biosynthesis, serine => cysteine (M00021)
